53345.74 (emmamglass/PATHGENN): genome-scale metabolic model of Enterococcus durans
File 53345.74.sbml in the GitHub repository emmamglass/PATHGENN.

The model has 1048 reactions, 1124 metabolites and 810 genes. Metabolites by compartment: cytosol 1073, extracellular 51.
The model file names no subsystems; reactions are grouped by the subsystem or pathway that their identifiers have in BiGG, VMH, KEGG or MetaCyc, so a group may be only a fragment of its pathway.

Subsystems (reactions, genes):
- Reactions with no subsystem: 105, 108
- Purine metabolism: 83, 89
- Pyrimidine metabolism: 70, 58
- Exchange and demand reactions: 52, 0
- Transport: 42, 0
- Fatty acid biosynthesis: 41, 15
- Glycolysis / Gluconeogenesis: 32, 60
- Cysteine and methionine metabolism: 23, 32
- Metabolism of xenobiotics by cytochrome P450: 21, 6
- Phenylalanine, tyrosine and tryptophan biosynthesis: 21, 27
- Pentose phosphate pathway: 20, 29
- Galactose metabolism: 20, 27
- Ubiquinone and other terpenoid-quinone biosynthesis: 19, 18
- Arginine and proline metabolism: 19, 23
- Nicotinate and nicotinamide metabolism: 18, 22
- Alanine, aspartate and glutamate metabolism: 18, 23
- Phenylalanine metabolism: 15, 16
- Amino sugar and nucleotide sugar metabolism: 14, 17
- Glycerophospholipid metabolism: 14, 14
- Starch and sucrose metabolism: 14, 21
- Porphyrin and chlorophyll metabolism: 13, 19
- Glycine, serine and threonine metabolism: 13, 24
- One carbon pool by folate: 12, 13
- Pentose and glucuronate interconversions: 12, 15
- Terpenoid backbone biosynthesis: 12, 11
- Valine, leucine and isoleucine degradation: 12, 5
- Fructose and mannose metabolism: 11, 31
- Lysine biosynthesis: 11, 19
- Pantothenate and CoA biosynthesis: 11, 9
- Pyruvate metabolism: 10, 18
- Glycerolipid metabolism: 10, 17
- Drug metabolism - other enzymes: 8, 12
- Fatty acid elongation: 8, 3
- Selenocompound metabolism: 7, 24
- Methane metabolism: 7, 10
- Aminobenzoate degradation: 7, 9
- Propanoate metabolism: 7, 9
- Folate biosynthesis: 7, 4
- Peptidoglycan biosynthesis: 7, 10
- Chlorocyclohexane and chlorobenzene degradation: 7, 5
- Streptomycin biosynthesis: 6, 14
- Benzoate degradation: 6, 8
- Riboflavin metabolism: 6, 14
- Vitamin B6 metabolism: 6, 5
- Limonene and pinene degradation: 6, 4
- Glyoxylate and dicarboxylate metabolism: 6, 10
- Thiamine metabolism: 6, 5
- Chloroalkane and chloroalkene degradation: 5, 9
- Glutathione metabolism: 5, 5
- Nitrogen metabolism: 5, 16
- Drug metabolism - cytochrome P450: 4, 5
- Tryptophan metabolism: 4, 5
- Sphingolipid metabolism: 4, 8
- Taurine and hypotaurine metabolism: 4, 4
- Primary bile acid biosynthesis: 4, 1
- D-Alanine metabolism: 4, 7
- Phenylpropanoid biosynthesis: 4, 5
- Valine, leucine and isoleucine biosynthesis: 4, 4
- Monoterpenoid biosynthesis: 4, 1
- Tyrosine metabolism: 3, 7
- Inositol phosphate metabolism: 3, 4
- Xylene degradation: 3, 2
- Butanoate metabolism: 3, 4
- Biotin metabolism: 3, 3
- Sulfur metabolism: 3, 4
- D-Glutamine and D-glutamate metabolism: 3, 4
- Nitrotoluene degradation: 3, 1
- Carbon fixation in photosynthetic organisms: 2, 5
- Citrate cycle (TCA cycle): 2, 4
- Naphthalene degradation: 2, 6
- Fatty Acid Degradation: 2, 7
- Styrene degradation: 2, 3
- beta-Alanine metabolism: 2, 3
- Ascorbate and aldarate metabolism: 2, 7
- Aminoacyl-tRNA biosynthesis: 2, 5
- Butirosin and neomycin biosynthesis: 2, 2
- Carbon fixation pathways in prokaryotes: 2, 3
- D-Arginine and D-ornithine metabolism: 2, 1
- Lysine degradation: 2, 2
- Cyanoamino acid metabolism: 2, 3
- Lipoic acid metabolism: 2, 3
- Caprolactam degradation: 2, 3
- Arachidonic acid metabolism: 2, 1
- Lipopolysaccharide biosynthesis: 2, 1
- capsaicin biosynthesis: 2, 0
- pyoverdine I biosynthesis: 2, 0
- Biosynthesis of unsaturated fatty acids: 1, 4
- Biosynthesis of ansamycins: 1, 2
- Retinol metabolism: 1, 4
- Carotenoid biosynthesis: 1, 1
- Steroid biosynthesis: 1, 1
- glycerol degradation V: 1, 5
- Steroid hormone biosynthesis: 1, 1
- nylon-6 oligomer degradation: 1, 1
- Biosynthesis of vancomycin group antibiotics: 1, 2
- pyruvate fermentation to acetate and lactate I: 1, 5
- superpathway of cytosolic glycolysis (plants), pyruvate dehydrogenase and TCA cycle: 1, 2
- N-Glycan biosynthesis: 1, 2
- Glycosphingolipid biosynthesis - ganglio series: 1, 1
- enterobacterial common antigen biosynthesis: 1, 3
- trehalose degradation I (low osmolarity): 1, 2
- Ether lipid metabolism: 1, 1
- citrate lyase activation: 1, 2
- superpathway of seleno-compound metabolism: 1, 2
- molybdenum cofactor biosynthesis: 1, 2
- lactose degradation II: 1, 4
- beta-alanine biosynthesis II: 1, 2
- unsaturated, even numbered fatty acid beta-oxidation: 1, 1
- Synthesis and degradation of ketone bodies: 1, 1
- cyanate degradation: 1, 3
- Phosphonate and phosphinate metabolism: 1, 1
- ribose phosphorylation: 1, 1
- L-methionine biosynthesis IV (archaea): 1, 0
- L-lysine biosynthesis I: 1, 0
- 4-aminophenol degradation: 1, 0
- Bisphenol degradation: 1, 0
- rubber biosynthesis: 1, 0
- nitrogen fixation I (ferredoxin): 1, 0
- iron reduction and absorption: 1, 0
- nitrogen fixation II (flavodoxin): 1, 0
- superpathway of phospholipid biosynthesis I (bacteria): 1, 0
- poly(ribitol phosphate) wall teichoic acid biosynthesis I (B. subtilis): 1, 0
- nitrite-dependent anaerobic methane oxidation: 1, 0
- nitrate reduction I (denitrification): 1, 0
- fatty acid biosynthesis (plant mitochondria): 1, 0
- hydrogen production I: 1, 0

Biomass reaction Biomass Reaction: 0.4 Protein biosynthesis + 0.15 RNA transcription + 0.05 DNA replication + 0.05 Lipid + 0.2 Cell Wall polymer + 0.2 Cofactor Pool + 20 H2O + 20 ATP => Biomass + 20 ADP + 20 Phosphate